Nicotinate and nicotinamide metabolism in Lactiplantibacillus plantarum
Subsystem of Lactobacillus plantarum strain RI-393 (Tjmoutinho/Lactobacillus), a genome-scale metabolic model of Lactiplantibacillus plantarum. It holds 8 reactions and 9 genes.
The model file names no subsystems; reactions are grouped by the subsystem or pathway that their identifiers have in BiGG, VMH, KEGG or MetaCyc, so a group may be only a fragment of its pathway.

1. Nicotinamide amidohydrolase (rxn00938_c), EC 3.5.1.19, 3.5.1.4
   H2O + Nicotinamide -> NH3 + Niacin  (cytosol)
   Genes: 1590_._620_._peg_._3076

2. Nicotinate D-ribonucleotide:diphosphate phosphoribosyltransferase (rxn01265_c), EC 2.4.2.11
   PPi + Nicotinate ribonucleotide <-> PRPP + Niacin  (cytosol)
   Genes: 1590_._620_._peg_._13 or 1590_._620_._peg_._202

3. Nicotinate-nucleotide:pyrophosphate phosphoribosyltransferase (carboxylating) (rxn02402_c), EC 2.4.2.19
   H+ + PRPP + Quinolinate -> CO2 + PPi + Nicotinate ribonucleotide  (cytosol)
   Genes: 1590_._620_._peg_._263

4. ATP:nicotinamide-nucleotide adenylyltransferase (rxn02155_c), EC 2.7.7.1, 2.7.7.18
   ATP + Nicotinate ribonucleotide <-> PPi + Deamido-NAD  (cytosol)
   Genes: 1590_._620_._peg_._2287 or 1590_._620_._peg_._2287

5. deamido-NAD+:ammonia ligase (AMP-forming) (rxn00138_c), EC 6.3.1.5, 6.3.5.1
   ATP + NH3 + Deamido-NAD -> NAD + PPi + AMP + 2 H+  (cytosol)
   Genes: 1590_._620_._peg_._14

6. ATP:N-ribosylnicotinamide 5'-phosphotransferase (rxn01671_c), EC 2.7.1.22
   ATP + N-Ribosylnicotinamide <-> ADP + H+ + Nicotinamide ribonucleotide  (cytosol)
   Genes: 1590_._620_._peg_._2839 or 1590_._620_._peg_._519

7. ATP:nicotinamide-nucleotide adenylyltransferase (rxn00105_c), EC 2.7.7.1, 2.7.7.18
   ATP + Nicotinamide ribonucleotide <-> NAD + PPi  (cytosol)
   Genes: 1590_._620_._peg_._2287

8. ATP:NAD+ 2'-phosphotransferase (rxn00077_c), EC 2.7.1.23
   ATP + NAD <-> NADP + ADP + H+  (cytosol)
   Genes: 1590_._620_._peg_._1196